One subsystem of SRR9220611.asm1 (Gibbons-Lab/2021_microbiome_course_data), a genome-scale metabolic model of an organism or community that the file does not name: 160 reactions and 183 genes.
The model file names no subsystems; reactions are grouped by the subsystem or pathway that their identifiers have in BiGG, VMH, KEGG or MetaCyc, so a group may be only a fragment of its pathway.

1. P-aminobenzoyl-glutamate hydrolase
   4-aminobenzoyl-glutamate + H2O <=> 4-Aminobenzoate + L-Glutamate  (cytosol)
   Genes: k141_97_163 and k141_97_164

2. Dihydropteroate synthase, EC 2.5.1.15
   4-Aminobenzoate + 6-hydroxymethyl-dihydropterin pyrophosphate => Dihydropteroate + Diphosphate  (cytosol)
   Genes: k141_0_90

3. Dihydrofolate synthase, EC 6.3.2.12, 6.3.2.17
   ATP + Dihydropteroate + L-Glutamate => ADP + 7,8-Dihydrofolate + H+ + Phosphate  (cytosol)
   Genes: k141_105_121

4. Dihydrofolate reductase, EC 1.5.1.3
   7,8-Dihydrofolate + H+ + NADPH <=> NADP+ + 5,6,7,8-Tetrahydrofolate  (cytosol)
   Genes: k141_0_90 or k141_105_35 or k141_29_364 or k141_71_344 or k141_79_224

5. Gamma-glutamylcysteine synthetase, EC 6.3.2.2
   ATP + L-Cysteine + L-Glutamate => ADP + Gamma-L-Glutamyl-L-cysteine + H+ + Phosphate  (cytosol)
   Genes: k141_71_479

6. Glutathione synthetase, EC 6.3.2.3
   ATP + Gamma-L-Glutamyl-L-cysteine + Glycine => ADP + Reduced glutathione + H+ + Phosphate  (cytosol)
   Genes: k141_71_202

7. Formaldehyde glutathione ligase (spontaneous), EC 4.4.1.22
   Formaldehyde + Reduced glutathione <=> Hydroxymethylglutathione  (cytosol)
   Genes: none (spontaneous)

8. Formaldehyde dehydrogenase, EC 1.1.1.284
   Hydroxymethylglutathione + NAD+ <=> S-Formylglutathione + H+ + NADH  (cytosol)
   Genes: k141_108_133

9. S-Formylglutathione hydralase, EC 3.1.2.12
   S-Formylglutathione + H2O => Formate + Reduced glutathione + H+  (cytosol)
   Genes: k141_108_134 or k141_59_98

10. Glutathione oxidoreductase, EC 1.8.1.7
   Oxidized glutathione + H+ + NADPH <=> 2 Reduced glutathione + NADP+  (cytosol)
   Genes: k141_14_42 or k141_22_32 or k141_83_82 or (k141_22_32 and k141_29_315)

11. Glutamyl-tRNA synthetase, EC 6.1.1.17, 6.1.1.24
   ATP + L-Glutamate + TRNA (Glu) => AMP + L-Glutamyl-tRNA(Glu) + Diphosphate  (cytosol)
   Genes: k141_105_54 or k141_73_63

12. Glutamyl-tRNA reductase, EC 1.2.1.70
   L-Glutamyl-tRNA(Glu) + H+ + NADPH => L-Glutamate 1-semialdehyde + NADP+ + TRNA (Glu)  (cytosol)
   Genes: k141_97_46

13. Glutamate-1-semialdehyde aminotransferase, EC 5.4.3.8
   L-Glutamate 1-semialdehyde <=> 5-Amino-4-oxopentanoate  (cytosol)
   Genes: k141_79_326

14. Porphobilinogen synthase, EC 4.2.1.24
   2 5-Amino-4-oxopentanoate => 2 H2O + H+ + Porphobilinogen  (cytosol)
   Genes: k141_108_124

15. Hydroxymethylbilane synthase, EC 2.5.1.61, 4.3.1.8
   H2O + 4 Porphobilinogen => Hydroxymethylbilane + 4 Ammonium  (cytosol)
   Genes: k141_51_50

16. Uroporphyrinogen-III synthase, EC 4.2.1.75
   Hydroxymethylbilane => H2O + Uroporphyrinogen III  (cytosol)
   Genes: k141_22_165 or k141_51_51

17. Uroporphyrinogen methyltransferase, EC 2.1.1.107
   2 S-Adenosyl-L-methionine + Uroporphyrinogen III => 2 S-Adenosyl-L-homocysteine + Dihydrosirohydrochlorin + H+  (cytosol)
   Genes: k141_22_165 or k141_51_52

18. Sirohydrochlorin dehydrogenase (NAD), EC 1.3.1.76
   Dihydrosirohydrochlorin + NAD+ => H+ + NADH + Sirohydrochlorin  (cytosol)
   Genes: k141_22_165

19. Sirohydrochlorin ferrochelatase, EC 4.99.1.4
   Fe2+ + Sirohydrochlorin => 3 H+ + Siroheme  (cytosol)
   Genes: k141_22_165

20. Uroporphyrinogen decarboxylase (uroporphyrinogen III), EC 4.1.1.37
   4 H+ + Uroporphyrinogen III => 4 CO2 + Coproporphyrinogen III  (cytosol)
   Genes: k141_80_10

21. Coproporphyrinogen oxidase (O2 required), EC 1.3.3.3
   Coproporphyrinogen III + 2 H+ + O2 => 2 CO2 + 2 H2O + Protoporphyrinogen IX  (cytosol)
   Genes: k141_105_25 or k141_71_194 or (k141_71_194 and k141_96_8)

22. Protoporphyrinogen oxidase (aerobic), EC 1.3.3.4
   1.5 O2 + Protoporphyrinogen IX => 3 H2O + Protoporphyrin  (cytosol)
   Genes: k141_51_1 or k141_97_48

23. Ferrochelatase, EC 4.99.1.1
   Fe2+ + Protoporphyrin => 2 H+ + Protoheme  (cytosol)
   Genes: k141_105_30 or k141_108_20 or k141_13_3

24. Heme O synthase, EC 2.5.1.-
   Farnesyl diphosphate + H2O + Protoheme => Heme O C49H56FeN4O5 + Diphosphate  (cytosol)
   Genes: k141_108_66

25. Protoporphyrinogen oxidase (anaerobic), EC 1.3.3.4
   3 Fumarate + Protoporphyrinogen IX => Protoporphyrin + 3 Succinate  (cytosol)
   Genes: k141_51_1

26. Oxygen Independent coproporphyrinogen-III oxidase, EC 1.3.98.3, 1.3.99.22
   2 S-Adenosyl-L-methionine + Coproporphyrinogen III => 2 CO2 + 2 5'-Deoxyadenosine + 2 L-Methionine + Protoporphyrinogen IX  (cytosol)
   Genes: k141_71_194 or k141_96_8

27. 5'-deoxyadenosine nuclosidase
   5'-Deoxyadenosine + H2O => 5'-deoxyribose + Adenine  (cytosol)
   Genes: k141_79_331

28. O-Phospho-4-hydroxy-L-threonine:2-oxoglutarate aminotransferase, EC 2.6.1.52
   L-Glutamate + 2-Oxo-3-hydroxy-4-phosphobutanoate <=> 2-Oxoglutarate + O-Phospho-4-hydroxy-L-threonine  (cytosol)
   Genes: k141_88_40

29. 2-oxoglutarate decarboxylase, EC 4.1.1.71
   2-Oxoglutarate + H+ + Thiamine diphosphate => CO2 + Succinate semialdehyde-thiamin diphosphate anion  (cytosol)
   Genes: k141_105_169

30. 2-succinyl-6-hydroxy-2,4-cyclohexadiene 1-carboxylate synthase
   Isochorismate + Succinate semialdehyde-thiamin diphosphate anion => 2-Succinyl-6-hydroxy-2,4-cyclohexadiene-1-carboxylate + Pyruvate + Thiamine diphosphate  (cytosol)
   Genes: k141_105_169

31. O-succinylbenzoate-CoA synthase, EC 4.2.1.113
   2-Succinyl-6-hydroxy-2,4-cyclohexadiene-1-carboxylate => H2O + O-Succinylbenzoate  (cytosol)
   Genes: k141_105_172

32. O-succinylbenzoate-CoA ligase, EC 6.2.1.26
   ATP + CoA + O-Succinylbenzoate => AMP + Diphosphate + O-Succinylbenzoyl-CoA  (cytosol)
   Genes: k141_105_173 or k141_79_213

33. 1,4-dihydroxy-2-napthoyl-CoA synthase
   H+ + O-Succinylbenzoyl-CoA => 1,4-dihydroxy-2-napthoyl-CoA + H2O  (cytosol)
   Genes: k141_105_171

34. 1,4-dihydroxy-2-napthoyl-CoA thioesterase
   1,4-dihydroxy-2-napthoyl-CoA + H2O => CoA + 1,4-Dihydroxy-2-naphthoate + H+  (cytosol)
   Genes: k141_29_284 or k141_73_7

35. 1,4-dihydroxy-2-naphthoate octaprenyltransferase
   1,4-Dihydroxy-2-naphthoate + All-trans-Octaprenyl diphosphate => 2-Demethylmenaquinone 8 + CO2 + H+ + Diphosphate  (cytosol)
   Genes: k141_52_125

36. S-adenosylmethione:2-demethylmenaquinone methyltransferase
   2-Demethylmenaquinone 8 + S-Adenosyl-L-methionine => S-Adenosyl-L-homocysteine + H+ + Menaquinone 8  (cytosol)
   Genes: k141_51_16

37. L-aspartate oxidase
   L-Aspartate + Menaquinone 8 => H+ + Iminoaspartate + Menaquinol 8  (cytosol)
   Genes: k141_94_127

38. Quinolinate synthase, EC 2.5.1.72
   Dihydroxyacetone phosphate + Iminoaspartate => 2 H2O + Phosphate + Quinolinate  (cytosol)
   Genes: k141_18_1

39. Nicotinate-nucleotide diphosphorylase (carboxylating), EC 2.4.2.19
   2 H+ + 5-Phospho-alpha-D-ribose 1-diphosphate + Quinolinate => CO2 + Nicotinate D-ribonucleotide + Diphosphate  (cytosol)
   Genes: k141_79_281

40. 1,4-dihydroxy-2-naphthoate octaprenyltransferase, EC 2.5.1.74
   1,4-Dihydroxy-2-naphthoate + H+ + All-trans-Octaprenyl diphosphate => 2-Demethylmenaquinol 8 + CO2 + Diphosphate  (cytosol)
   Genes: k141_57_63 or k141_71_431

41. S-adenosylmethione:2-demthylmenaquinole methyltransferase (menaquinone 8), EC 2.1.1.163
   2-Demethylmenaquinol 8 + S-Adenosyl-L-methionine => S-Adenosyl-L-homocysteine + H+ + Menaquinol 8  (cytosol)
   Genes: k141_51_16

42. Naphthoate synthase, EC 4.1.3.36
   O-Succinylbenzoyl-CoA => CoA + 1,4-Dihydroxy-2-naphthoate  (cytosol)
   Genes: k141_105_171 or k141_79_212

43. 1-deoxy-D-xylulose 5-phosphate synthase, EC 2.2.1.7
   Glyceraldehyde 3-phosphate + H+ + Pyruvate => CO2 + 1-deoxy-D-xylulose 5-phosphate  (cytosol)
   Genes: k141_108_74

44. 1-deoxy-D-xylulose reductoisomerase, EC 1.1.1.267
   1-deoxy-D-xylulose 5-phosphate + H+ + NADPH => 2-C-methyl-D-erythritol 4-phosphate + NADP+  (cytosol)
   Genes: k141_79_343

45. 2-C-methyl-D-erythritol 4-phosphate cytidylyltransferase, EC 2.7.7.60
   2-C-methyl-D-erythritol 4-phosphate + CTP + H+ => 4-(cytidine 5'-diphospho)-2-C-methyl-D-erythritol + Diphosphate  (cytosol)
   Genes: k141_71_423 or k141_71_424

46. 4-(cytidine 5'-diphospho)-2-C-methyl-D-erythritol kinase, EC 2.7.1.148
   4-(cytidine 5'-diphospho)-2-C-methyl-D-erythritol + ATP => 2-phospho-4-(cytidine 5'-diphospho)-2-C-methyl-D-erythritol + ADP + H+  (cytosol)
   Genes: k141_97_44

47. 2-C-methyl-D-erythritol 2,4-cyclodiphosphate synthase, EC 4.6.1.12
   2-phospho-4-(cytidine 5'-diphospho)-2-C-methyl-D-erythritol => 2-C-methyl-D-erythritol 2,4-cyclodiphosphate + CMP  (cytosol)
   Genes: k141_71_424

48. 2C-methyl-D-erythritol 2,4 cyclodiphosphate dehydratase
   2-C-methyl-D-erythritol 2,4-cyclodiphosphate + NADH => 1-hydroxy-2-methyl-2-(E)-butenyl 4-diphosphate + H2O + NAD+  (cytosol)
   Genes: k141_94_68

49. 1-hydroxy-2-methyl-2-(E)-butenyl 4-diphosphate reductase (dmpp), EC 1.17.1.2
   1-hydroxy-2-methyl-2-(E)-butenyl 4-diphosphate + H+ + NADH => Dimethylallyl diphosphate + H2O + NAD+  (cytosol)
   Genes: k141_79_205 or k141_88_44

50. Dimethylallyltranstransferase, EC 2.5.1.1
   Dimethylallyl diphosphate + Isopentenyl diphosphate => Geranyl diphosphate + Diphosphate  (cytosol)
   Genes: k141_0_80 or k141_108_73

51. Geranyltranstransferase, EC 2.5.1.10
   Geranyl diphosphate + Isopentenyl diphosphate => Farnesyl diphosphate + Diphosphate  (cytosol)
   Genes: k141_0_80 or k141_108_73 or k141_79_344

52. Octaprenyl pyrophosphate synthase, EC 2.5.1.90
   Farnesyl diphosphate + 5 Isopentenyl diphosphate => All-trans-Octaprenyl diphosphate + 5 Diphosphate  (cytosol)
   Genes: k141_0_80

53. Hydroxybenzoate octaprenyltransferase, EC 2.5.1.39
   4-Hydroxybenzoate + All-trans-Octaprenyl diphosphate => 3-Octaprenyl-4-hydroxybenzoate + Diphosphate  (cytosol)
   Genes: k141_52_125

54. Octaprenyl-hydroxybenzoate decarboxylase, EC 4.1.1.98
   3-Octaprenyl-4-hydroxybenzoate + H+ => 2-Octaprenylphenol + CO2  (cytosol)
   Genes: k141_105_125 or k141_51_8 or k141_71_431 or (k141_105_125 and k141_51_8)

55. 2-Octaprenylphenol hydroxylase
   2-Octaprenylphenol + 0.5 O2 => 2-Octaprenyl-6-hydroxyphenol  (cytosol)
   Genes: k141_51_14

56. 2-Octaprenylphenol hydroxylase (NADPH)
   2-Octaprenylphenol + H+ + NADPH + O2 => 2-Octaprenyl-6-hydroxyphenol + H2O + NADP+  (cytosol)
   Genes: k141_71_250

57. Undecaprenyl diphosphate synthase, EC 2.5.1.31
   Farnesyl diphosphate + 8 Isopentenyl diphosphate + H+ => 8 Diphosphate + Undecaprenyl diphosphate  (cytosol)
   Genes: k141_79_344 or (k141_0_80 and k141_79_344)

58. Isopentenyl-diphosphate D-isomerase, EC 5.3.3.2
   Isopentenyl diphosphate <=> Dimethylallyl diphosphate  (cytosol)
   Genes: k141_71_266 or k141_83_87

59. 1-hydroxy-2-methyl-2-(E)-butenyl 4-diphosphate reductase (ipdp), EC 1.17.1.2
   1-hydroxy-2-methyl-2-(E)-butenyl 4-diphosphate + H+ + NADH => H2O + Isopentenyl diphosphate + NAD+  (cytosol)
   Genes: k141_79_205 or k141_88_44

60. Pyridoxine 5'-phosphate synthase
   1-deoxy-D-xylulose 5-phosphate + NAD+ + O-Phospho-4-hydroxy-L-threonine => CO2 + 2 H2O + H+ + NADH + Pyridoxine 5'-phosphate + Phosphate  (cytosol)
   Genes: k141_79_228 or (k141_79_228 and k141_94_117)

61. Pyridoxine 5'-phosphate oxidase, EC 1.4.3.5
   O2 + Pyridoxine 5'-phosphate => Hydrogen peroxide + Pyridoxal 5'-phosphate  (cytosol)
   Genes: k141_29_331

62. D-alanine transaminase
   D-Alanine + Pyridoxal 5'-phosphate => Pyridoxamine 5'-phosphate + Pyruvate  (cytosol)
   Genes: k141_23_13 or k141_94_104 or (k141_23_13 and k141_94_104)

63. Pyridoxamine 5'-phosphate oxidase, EC 1.4.3.5
   H2O + O2 + Pyridoxamine 5'-phosphate => Hydrogen peroxide + Ammonium + Pyridoxal 5'-phosphate  (cytosol)
   Genes: k141_29_331

64. Alanine transaminase
   L-Alanine + Pyridoxal 5'-phosphate => Pyridoxamine 5'-phosphate + Pyruvate  (cytosol)
   Genes: k141_23_13 or k141_94_104 or (k141_23_13 and k141_94_104)

65. Pyridoxal 5-phosphate phosphatase, EC 3.1.3.74
   H2O + Pyridoxal 5'-phosphate => Phosphate + Pyridoxal  (cytosol)
   Genes: k141_108_48 or k141_18_17 or k141_51_23 or k141_73_68

66. Pyridoxal kinase, EC 2.7.1.35
   ATP + Pyridoxal => ADP + H+ + Pyridoxal 5'-phosphate  (cytosol)
   Genes: k141_105_42 or k141_29_333

67. Pyridoxine 5-phosphate phosphatase, EC 3.1.3.74
   H2O + Pyridoxine 5'-phosphate => Phosphate + Pyridoxine  (cytosol)
   Genes: k141_18_17

68. Pyridoxine kinase, EC 2.7.1.35
   ATP + Pyridoxine => ADP + H+ + Pyridoxine 5'-phosphate  (cytosol)
   Genes: k141_105_42 or k141_29_333

69. Thiazole phosphate synthesis
   ATP + L-Cysteine + 1-deoxy-D-xylulose 5-phosphate + L-Tyrosine => 4-Hydroxy-benzyl alcohol + 4-Methyl-5-(2-phosphoethyl)-thiazole + L-Alanine + AMP + CO2 + H2O + H+ + Diphosphate  (cytosol)
   Genes: k141_108_79 or k141_23_63 or k141_29_290 or k141_80_17 or k141_94_83 or (k141_108_71 and k141_80_15) or (k141_23_63 and k141_29_290) or (k141_23_63 and k141_94_83) or (k141_29_290 and k141_80_15) or (k141_80_15 and k141_94_83) or (k141_108_71 and k141_80_17 and k141_94_83) or (k141_108_70 and k141_108_71 and k141_80_15 and k141_80_17 and k141_80_18) or (k141_108_71 and k141_80_15 and k141_80_17 and k141_80_18 and k141_94_83) or (k141_108_71 and k141_80_15 and k141_80_16 and k141_80_17 and k141_80_18 and k141_94_83)

70. Thiamine-phosphate diphosphorylase, EC 2.5.1.3
   2-Methyl-4-amino-5-hydroxymethylpyrimidine diphosphate + 4-Methyl-5-(2-phosphoethyl)-thiazole + H+ => Diphosphate + Thiamin monophosphate  (cytosol)
   Genes: k141_59_151 or k141_80_14

71. Thiamine-phosphate kinase, EC 2.7.4.16
   ATP + Thiamin monophosphate => ADP + Thiamine diphosphate  (cytosol)
   Genes: k141_108_71 or k141_108_79

72. Thiamin pyrophosphatase, EC 3.6.1.-, 3.6.1.15
   H2O + Thiamine diphosphate => H+ + Phosphate + Thiamin monophosphate  (cytosol)
   Genes: k141_71_195 or k141_81_108

73. Biotin synthase (ala-L producing)
   L-Cysteine + Dethiobiotin <=> L-Alanine + Biotin + 2 H+  (cytosol)
   Genes: k141_18_82

74. Biotin synthase, EC 2.8.1.6
   Dethiobiotin + 2 Sulfur <=> Biotin + Hydrogen sulfide  (cytosol)
   Genes: k141_18_82

75. 2-succinyl-5-enolpyruvyl-6-hydroxy-3-cyclohexene-1-carboxylate synthase, EC 2.2.1.9
   2-Oxoglutarate + H+ + Isochorismate => 2-succinyl-5-enolpyruvyl-6-hydroxy-3-cyclohexene-1-carboxylate + CO2  (cytosol)
   Genes: k141_105_169

76. 2-succinyl-6-hydroxy-2,4-cyclohexadiene 1-carboxylate synthase, EC 4.2.99.20
   2-succinyl-5-enolpyruvyl-6-hydroxy-3-cyclohexene-1-carboxylate => 2-Succinyl-6-hydroxy-2,4-cyclohexadiene-1-carboxylate + Pyruvate  (cytosol)
   Genes: k141_105_169 or k141_105_170

77. 4-Hydroxy-L-threonine synthase, EC 4.2.3.1
   H2O + O-Phospho-4-hydroxy-L-threonine => 4-Hydroxy-L-threonine + Phosphate  (cytosol)
   Genes: k141_79_181

78. 4-Hydroxy-L-threonine kinase, EC 2.7.1
   4-Hydroxy-L-threonine + ATP => ADP + H+ + O-Phospho-4-hydroxy-L-threonine  (cytosol)
   Genes: k141_79_180

79. 4-amino-4-deoxychorismate synthase, EC 2.6.1.85
   Chorismate + L-Glutamine => 4-amino-4-deoxychorismate + L-Glutamate  (cytosol)
   Genes: k141_22_173 or k141_29_160 or (k141_22_173 and k141_29_160)

80. 4-aminobenzoate synthase, EC 4.1.3.38
   4-amino-4-deoxychorismate => 4-Aminobenzoate + H+ + Pyruvate  (cytosol)
   Genes: k141_22_173 or k141_29_160 or k141_52_126 or k141_81_70 or k141_81_71

81. Adenosyl cobinamide kinase, EC 2.7.1.156
   Adenosyl cobinamide + ATP => Adenosyl cobinamide phosphate + ADP + H+  (cytosol)
   Genes: k141_59_236 or k141_81_80

82. 4-amino-2-methyl-5-phosphomethylpyrimidine synthetase
   5-amino-1-(5-phospho-D-ribosyl)imidazole + H2O + NAD+ => 4-Amino-2-methyl-5-phosphomethylpyrimidine + 2 Formate + 3 H+ + NADH  (cytosol)
   Genes: k141_80_13

83. Phosphomethylpyrimidine kinase, EC 2.7.4.7
   4-Amino-2-methyl-5-phosphomethylpyrimidine + ATP => 2-Methyl-4-amino-5-hydroxymethylpyrimidine diphosphate + ADP  (cytosol)
   Genes: k141_59_151

84. 2-Methyl-4-amino-5-hydroxymethylpyrimidine diphosphatase
   2-Methyl-4-amino-5-hydroxymethylpyrimidine diphosphate + H2O => 4-Amino-2-methyl-5-phosphomethylpyrimidine + H+ + Phosphate  (cytosol)
   Genes: k141_108_48 or k141_81_108

85. Aspartate 1-decarboxylase, EC 4.1.1.11, 4.1.1.15
   L-Aspartate + H+ => Beta-Alanine + CO2  (cytosol)
   Genes: k141_2_1 or k141_79_303

86. Pantothenate synthase, EC 6.3.2.1
   Beta-Alanine + ATP + (R)-Pantoate => AMP + H+ + (R)-Pantothenate + Diphosphate  (cytosol)
   Genes: k141_79_306

87. Pantothenate kinase, EC 2.7.1.33
   ATP + (R)-Pantothenate => D-4'-Phosphopantothenate + ADP + H+  (cytosol)
   Genes: k141_39_2

88. Phosphopantothenate-cysteine ligase, EC 6.3.2.5
   D-4'-Phosphopantothenate + CTP + L-Cysteine => N-((R)-4-Phosphopantothenoyl)-L-cysteine + CMP + H+ + Diphosphate  (cytosol)
   Genes: k141_83_56

89. Phosphopantothenoylcysteine decarboxylase, EC 4.1.1.36
   N-((R)-4-Phosphopantothenoyl)-L-cysteine + H+ => CO2 + Pantetheine 4'-phosphate  (cytosol)
   Genes: k141_83_56

90. Pantetheine-phosphate adenylyltransferase, EC 2.7.7.3
   ATP + H+ + Pantetheine 4'-phosphate => Dephospho-CoA + Diphosphate  (cytosol)
   Genes: k141_83_61

91. Dephospho-CoA kinase, EC 2.7.1.24
   ATP + Dephospho-CoA => ADP + CoA + H+  (cytosol)
   Genes: k141_79_276

92. L-aspartate oxidase
   L-Aspartate + Ubiquinone-8 => H+ + Iminoaspartate + Ubiquinol-8  (cytosol)
   Genes: k141_94_127

93. L-aspartate oxidase, EC 1.5.99
   L-Aspartate + Fumarate => H+ + Iminoaspartate + Succinate  (cytosol)
   Genes: k141_94_127

94. L-aspartate oxidase, EC 1.4.3.16
   L-Aspartate + O2 => Hydrogen peroxide + H+ + Iminoaspartate  (cytosol)
   Genes: k141_94_127

95. Biotin synthase, EC 2.8.1.6
   S-Adenosyl-L-methionine + Dethiobiotin + Sulfur => Biotin + 5'-Deoxyadenosine + H+ + L-Methionine  (cytosol)
   Genes: k141_18_82

96. Chorismate pyruvate lyase, EC 4.1.3.40
   Chorismate => 4-Hydroxybenzoate + Pyruvate  (cytosol)
   Genes: k141_52_126 or k141_81_70

97. Cob I yrinate a c diamide adenosyltransferase 1
   ATP + Cob-I-yrinate-a-c-diamide + H+ <=> Adenosyl-cobyrinate-a-c-diamide + Inorganic triphosphate  (cytosol)
   Genes: k141_97_105

98. Cob I yrinate a c diamide adenosyltransferase 2
   ATP + Cob-I-yrinate-a-c-diamide + H2O => Adenosyl-cobyrinate-a-c-diamide + Phosphate + Diphosphate  (cytosol)
   Genes: k141_94_7

99. 3,4-Dihydroxy-2-butanone-4-phosphate synthase, EC 4.1.99.12
   D-Ribulose 5-phosphate => 3,4-dihydroxy-2-butanone 4-phosphate + Formate  (cytosol)
   Genes: k141_71_79 or k141_97_114

100. Riboflavin synthase, EC 2.5.1.78, 2.5.1.9
   4-(1-D-Ribitylamino)-5-aminouracil + 3,4-dihydroxy-2-butanone 4-phosphate => 6,7-Dimethyl-8-(1-D-ribityl)lumazine + 2 H2O + Phosphate  (cytosol)
   Genes: k141_108_81 or k141_29_306 or (k141_108_81 and k141_29_306)

101. Riboflavin synthase, EC 2.5.1.9
   2 6,7-Dimethyl-8-(1-D-ribityl)lumazine => 4-(1-D-Ribitylamino)-5-aminouracil + Riboflavin C17H20N4O6  (cytosol)
   Genes: k141_108_81 or k141_29_306 or (k141_108_81 and k141_29_306)

102. Flavin reductase, EC 1.5.1.30, 1.5.1.41
   H+ + NADPH + Riboflavin C17H20N4O6 => NADP+ + Reduced riboflavin  (cytosol)
   Genes: k141_51_7 or (k141_71_405 and k141_71_406)

103. Flavin reductase (NAD), EC 1.5.1.36, 1.5.1.41
   H+ + NADH + Riboflavin C17H20N4O6 => NAD+ + Reduced riboflavin  (cytosol)
   Genes: k141_51_7 or k141_85_12

104. Riboflavin kinase, EC 2.7.1.26
   ATP + Riboflavin C17H20N4O6 => ADP + FMN C17H19N4O9P + H+  (cytosol)
   Genes: k141_79_201

105. FMN adenylyltransferase, EC 2.7.7.2
   ATP + FMN C17H19N4O9P + H+ => FAD + Diphosphate  (cytosol)
   Genes: k141_79_201

106. FMN reductase, EC 1.5.1.-, 1.5.1.36, 1.5.1.39, 1.5.1.41, 1.5.1.42
   FMN C17H19N4O9P + H+ + NADH => Reduced FMN + NAD+  (cytosol)
   Genes: k141_13_71 or k141_51_7 or k141_57_55 or k141_85_12

107. FMN reductase, EC 1.5.1.-, 1.5.1.38, 1.5.1.39
   FMN C17H19N4O9P + H+ + NADPH => Reduced FMN + NADP+  (cytosol)
   Genes: k141_13_71 or k141_51_7 or (k141_71_405 and k141_71_406)

108. 2,3-dihydroxybenzoylserine hydrolase
   2,3-dihydroxybenzoylserine + H2O => 2,3-Dihydroxybenzoate + L-Serine  (cytosol)

109. 2,3-dihydro-2,3-dihydroxybenzoate dehydrogenase, EC 1.3.1.28
   2,3-Dihydro-2,3-dihydroxybenzoate + NAD+ <=> 2,3-Dihydroxybenzoate + H+ + NADH  (cytosol)
   Genes: k141_14_54 or k141_81_67

110. 2,3-dihydroxybenzoate adenylate synthase, EC 2.7.7.58
   2,3-Dihydroxybenzoate + ATP + H+ => (2,3-Dihydroxybenzoyl)adenylate + Diphosphate  (cytosol)
   Genes: k141_14_56

111. Enterochelin synthase
   3 (2,3-Dihydroxybenzoyl)adenylate + 3 L-seryl-AMP => 6 AMP + Enterochelin + 10 H+  (cytosol)
   Genes: k141_14_68

112. (L-seryl)adenylate synthase
   ATP + H+ + L-Serine <=> Diphosphate + L-seryl-AMP  (cytosol)
   Genes: k141_14_64

113. Dihydromonapterin reductase
   Dihydromonapterin + H+ + NADPH => NADP+ + Tetrahydromonapterin  (cytosol)
   Genes: k141_29_364

114. DTBTST
   2 S-Adenosyl-L-methionine + Dethiobiotin + Sulfur => Biotin + 2 5'-Deoxyadenosine + 2 L-Methionine  (cytosol)
   Genes: k141_18_82

115. 1-Deoxy-D-xylulose kinase, EC 2.7.1
   ATP + 1-deoxy-D-xylulose => ADP + 1-deoxy-D-xylulose 5-phosphate + H+  (cytosol)
   Genes: k141_83_128

116. Erythrose 4-phosphate dehydrogenase, EC 1.2.1.72
   D-Erythrose 4-phosphate + H2O + NAD+ <=> 4-Phospho-D-erythronate + 2 H+ + NADH  (cytosol)
   Genes: k141_29_192 or k141_71_226

117. Erythronate 4-phosphate (4per) dehydrogenase, EC 1.1.1.290
   4-Phospho-D-erythronate + NAD+ <=> H+ + NADH + 2-Oxo-3-hydroxy-4-phosphobutanoate  (cytosol)
   Genes: k141_105_116 or k141_71_244

118. FAD reductase, EC 1.5.1.36, 1.5.1.37, 1.5.1.45
   FAD + H+ + NADH => FADH2 + NAD+  (cytosol)
   Genes: k141_51_7

119. FAD reductase, EC 1.5.1.30, 1.5.1.45
   FAD + H+ + NADPH => FADH2 + NADP+  (cytosol)
   Genes: k141_71_405 and k141_71_406

120. GDP diphosphokinase, EC 2.7.6.5
   ATP + GDP => AMP + H+ + Guanosine 3',5'-bis(diphosphate)  (cytosol)
   Genes: k141_71_384 or k141_83_25

121. Guanosine-3',5'-bis(diphosphate) 3'-diphosphatase, EC 3.1.7.2
   H2O + Guanosine 3',5'-bis(diphosphate) => GDP + Diphosphate  (cytosol)
   Genes: k141_71_385 or k141_83_25

122. Glutathione hydralase (periplasmic), EC 3.4.19.13
   Reduced glutathione + H2O => Cys Gly + L-Glutamate  (periplasm)
   Genes: k141_22_89

123. GTP cyclohydrolase I, EC 3.5.4.16
   GTP + H2O => 2-Amino-4-hydroxy-6-(erythro-1,2,3-trihydroxypropyl)dihydropteridine triphosphate + Formate + H+  (cytosol)
   Genes: k141_59_99 or k141_79_314

124. Dihydroneopterin triphosphate pyrophosphatase, EC 3.6.1.67
   2-Amino-4-hydroxy-6-(erythro-1,2,3-trihydroxypropyl)dihydropteridine triphosphate + H2O => Dihydroneopterin monophosphate + H+ + Diphosphate  (cytosol)
   Genes: k141_108_12 or k141_29_103 or k141_29_211 or k141_51_27 or k141_71_341 or k141_79_273

125. Dihydroneopterin monophosphate dephosphorylase, EC 3.6.1.-
   Dihydroneopterin monophosphate + H2O => Dihydroneopterin + Phosphate  (cytosol)
   Genes: k141_108_113 or k141_108_12 or k141_22_28 or k141_29_103 or k141_51_27 or k141_71_341

126. Dihydroneopterin aldolase reversible, EC 4.1.2.25
   Dihydroneopterin <=> 6-hydroxymethyl dihydropterin + Glycolaldehyde  (cytosol)
   Genes: k141_57_81 or k141_71_68

127. 6-hydroxymethyl-dihydropterin pyrophosphokinase, EC 2.7.6.3
   6-hydroxymethyl dihydropterin + ATP => 6-hydroxymethyl-dihydropterin pyrophosphate + AMP + H+  (cytosol)
   Genes: k141_0_90 or k141_79_314

128. GTP cyclohydrolase II (25drapp), EC 3.5.4.25
   GTP + 3 H2O => 2,5-Diamino-6-(ribosylamino)-4-(3H)-pyrimidinone 5'-phosphate + Formate + 2 H+ + Diphosphate  (cytosol)
   Genes: k141_71_79 or k141_97_114

129. Diaminohydroxyphosphoribosylaminopryrimidine deaminase (25drapp), EC 3.5.4.26
   2,5-Diamino-6-(ribosylamino)-4-(3H)-pyrimidinone 5'-phosphate + H2O + H+ => 5-Amino-6-(5'-phosphoribosylamino)uracil + Ammonium  (cytosol)
   Genes: k141_108_82

130. 5-amino-6-(5-phosphoribosylamino)uracil reductase, EC 1.1.1.193
   5-Amino-6-(5'-phosphoribosylamino)uracil + H+ + NADPH => 5-Amino-6-(5'-phosphoribitylamino)uracil + NADP+  (cytosol)
   Genes: k141_108_82

131. Pyrimidine phosphatase, EC 3.1.3.-, 3.1.3.104
   5-Amino-6-(5'-phosphoribitylamino)uracil + H2O => 4-(1-D-Ribitylamino)-5-aminouracil + Phosphate  (cytosol)
   Genes: k141_108_81 or k141_23_43 or k141_51_37 or k141_52_155

132. GTP diphosphokinase, EC 2.7.6.5
   ATP + GTP => AMP + Guanosine 3'-diphosphate 5'-triphosphate + H+  (cytosol)
   Genes: k141_71_384 or k141_83_25

133. Guanosine 3'-diphosphate 5'-triphosphate 3'-diphosphatase, EC 3.1.7.2
   Guanosine 3'-diphosphate 5'-triphosphate + H2O => GTP + Diphosphate  (cytosol)
   Genes: k141_71_385 or k141_83_25

134. Guanosine-5'-triphosphate,3'-diphosphate diphosphatase, EC 3.6.1.11, 3.6.1.40
   Guanosine 3'-diphosphate 5'-triphosphate + H2O => H+ + Phosphate + Guanosine 3',5'-bis(diphosphate)  (cytosol)
   Genes: k141_19_19 or k141_94_51

135. Hydroxyethylthiazole kinase, EC 2.7.1.50
   4-Methyl-5-(2-hydroxyethyl)-thiazole + ATP => 4-Methyl-5-(2-phosphoethyl)-thiazole + ADP + H+  (cytosol)
   Genes: k141_108_70 or k141_59_150

136. Hydroxymethylpyrimidine kinase (ATP), EC 2.7.1.49
   4-Amino-5-hydroxymethyl-2-methylpyrimidine + ATP => 4-Amino-2-methyl-5-phosphomethylpyrimidine + ADP + H+  (cytosol)
   Genes: k141_105_42 or k141_105_47 or k141_29_333 or k141_59_151

137. Isochorismate synthase, EC 5.4.4.2
   Chorismate <=> Isochorismate  (cytosol)
   Genes: k141_105_168 or k141_14_57

138. Isochorismatase, EC 3.3.2.1
   H2O + Isochorismate => 2,3-Dihydro-2,3-dihydroxybenzoate + Pyruvate  (cytosol)
   Genes: k141_14_55

139. Lipoate-ATP adenylate transferase, EC 2.7.7.63, 6.3.1.20
   ATP + Lipoate + H+ => Lipoyl-AMP + Diphosphate  (cytosol)
   Genes: k141_79_157

140. Lipoyl-adenylate protein ligase
   Lipoyl-AMP => AMP + Lipoate (protein bound)  (cytosol)
   Genes: k141_79_157

141. L threonine kinase, EC 2.7.1.177
   ATP + L-Threonine => ADP + H+ + L-Threonine O-3-phosphate  (cytosol)
   Genes: k141_79_159

142. L threonine phosphate decarboxylase, EC 4.1.1.81
   H+ + L-Threonine O-3-phosphate => D-1-Aminopropan-2-ol O-phosphate + CO2  (cytosol)
   Genes: k141_59_223

143. 3-methyl-2-oxobutanoate hydroxymethyltransferase, EC 2.1.2.11
   3-Methyl-2-oxobutanoate + H2O + 5,10-Methylenetetrahydrofolate => 2-Dehydropantoate + 5,6,7,8-Tetrahydrofolate  (cytosol)
   Genes: k141_79_307

144. 2-dehydropantoate 2-reductase, EC 1.1.1.169
   2-Dehydropantoate + H+ + NADPH => NADP+ + (R)-Pantoate  (cytosol)
   Genes: k141_108_69 or k141_19_23

145. NAD diphosphatase, EC 3.6.1.22, 3.6.1.9
   H2O + NAD+ => AMP + 2 H+ + NMN  (cytosol)
   Genes: k141_105_49 or k141_80_11

146. Nicotinamide-nucleotide adenylyltransferase, EC 2.7.7.1, 2.7.7.18
   ATP + H+ + NMN => NAD+ + Diphosphate  (cytosol)
   Genes: k141_14_12 or k141_79_161

147. Nicotinamide-nucleotide amidase, EC 3.5.1.42
   H2O + NMN => Ammonium + Nicotinate D-ribonucleotide  (cytosol)
   Genes: k141_71_471

148. NMN nucleosidase, EC 3.2.2.14
   H2O + NMN => H+ + Nicotinamide + Alpha-D-Ribose 5-phosphate  (cytosol)
   Genes: k141_73_81

149. Nicotinamidase, EC 3.5.1.19
   H2O + Nicotinamide => Nicotinate + Ammonium  (cytosol)
   Genes: k141_13_13 or k141_29_203

150. Nicotinic acid mononucleotide pyrophosphorylase, EC 6.3.4.21
   ATP + H2O + Nicotinate + 5-Phospho-alpha-D-ribose 1-diphosphate => ADP + Nicotinate D-ribonucleotide + Phosphate + Diphosphate  (cytosol)
   Genes: k141_88_64

151. NAD kinase, EC 2.7.1.23
   ATP + NAD+ => ADP + H+ + NADP+  (cytosol)
   Genes: k141_50_21

152. NAD synthase (nh3), EC 6.3.1.5, 6.3.5.1
   ATP + Deamino-NAD+ + Ammonium => AMP + H+ + NAD+ + Diphosphate  (cytosol)
   Genes: k141_29_230

153. Nmn hydrolysis, EC 3.1.3.-, 3.1.3.5
   H2O + NMN => Phosphate + N Ribosylnicotinamide  (extracellular space)
   Genes: k141_71_404

154. Pyridoxamine kinase, EC 2.7.1.35
   ATP + Pyridoxamine => ADP + H+ + Pyridoxamine 5'-phosphate  (cytosol)
   Genes: k141_105_42 or k141_29_333

155. Ribosylnicotinamide kinase, EC 2.7.1.22
   ATP + N Ribosylnicotinamide => ADP + H+ + NMN  (cytosol)
   Genes: k141_79_161

156. Thiamine kinase, EC 2.7.1.89
   ATP + Thiamin => ADP + H+ + Thiamin monophosphate  (cytosol)
   Genes: k141_81_80

157. Tyrosine lyase, EC 4.1.99.19
   S-Adenosyl-L-methionine + NADPH + L-Tyrosine => P-Cresol + 5'-Deoxyadenosine + Dehydroglycine + H+ + L-Methionine + NADP+  (cytosol)
   Genes: k141_80_17

158. Fe(III) reduction
   FADH2 + 2 Iron (Fe3+) => FAD + 2 Fe2+ + 2 H+  (cytosol)
   Genes: k141_51_7

159. Iron-sulfur cluster repair
   [3Fe-4S] damaged iron-sulfur cluster + Fe2+ => [4Fe-4S] iron-sulfur cluster  (cytosol)
   Genes: k141_61_7

160. Iron-sulfur cluster damage (peroxide, spontaneous)
   2 [4Fe-4S] iron-sulfur cluster + Hydrogen peroxide + 2 H+ => 2 [3Fe-4S] damaged iron-sulfur cluster + 2 Iron (Fe3+) + 2 H2O  (cytosol)
   Genes: none (spontaneous)

Subsystem: Cofactor and Prosthetic Group Biosynthesis